One subsystem of AGORA2 Clostridium perfringens str 13, a genome-scale metabolic model of Clostridium perfringens str 13, version 2.01: 16 reactions and 17 genes.

reaction | equation | compartment | EC | gene rule | PMID
Cinnamyl-alcohol:NADP+ oxidoreductase | Cinnamaldehyde + H+ + NADPH <-> Cinnamyl alcohol + NADP+ | cytosol | - | WP_003475696.1 | -
3-deoxy-D-arabino-heptulosonate 7-phosphate synthetase | D-Erythrose 4-phosphate + H2O + Phosphoenolpyruvate -> 2-Dehydro-3-deoxy-D-arabino-heptonate 7-phosphate + phosphate | cytosol | 4.1.2.15 | unknown gene and CPE_RS03885 and unknown gene | -
3-dehydroquinate synthase | 2-Dehydro-3-deoxy-D-arabino-heptonate 7-phosphate -> 3-Dehydroquinate + phosphate | cytosol | 4.2.3.4 | CPE_RS03890 or WP_011009977.1 | -
3-dehydroquinate dehydratase, irreversible | 3-Dehydroquinate -> 3-Dehydroshikimate + H2O | cytosol | 4.2.1.10 | CPE_RS03920 or WP_003453023.1 | -
shikimate dehydrogenase | 3-Dehydroshikimate + H+ + NADPH <-> NADP+ + Shikimate | cytosol | 1.1.1.25 | CPE_RS03910 | -
shikimate kinase | ATP + Shikimate -> ADP + H+ + Shikimate 5-phosphate | cytosol | 2.7.1.71 | 195102.6.763_1.peg | -
3-phosphoshikimate 1-carboxyvinyltransferase | Phosphoenolpyruvate + Shikimate 5-phosphate <-> 5-O-(1-Carboxyvinyl)-3-phosphoshikimate + phosphate | cytosol | 2.5.1.19 | 195102.6.759_6.peg | -
chorismate synthase | 5-O-(1-Carboxyvinyl)-3-phosphoshikimate -> chorismate + phosphate | cytosol | 4.2.3.5 | 195102.6.760_9.peg | -
chorismate mutase | chorismate -> Prephenate | cytosol | 5.4.99.5 | 195102.6.761_10.peg | -
L-arogenate:2-oxoglutarate aminotransferase | L-Arogenate + Oxaloacetate <-> L-aspartate + Prephenate | cytosol | 2.6.1.57 | 195102.6.1741_21.peg or 195102.6.773_21.peg | -
2-hydroxy-6-ketonona-2,4-dienedioic acid hydrolase | H2O + 2-Hydroxy-6-oxonona-2,4-diene-1,9-dioate -> H+ + 2-Oxopent-4-enoate + Succinate | cytosol | 3.7.1.- | CPE_RS06415 | -
2-hydroxy-6-ketononotrienedioate hydrolase | H2O + 2-hydroxy-6-ketononatrienedioate -> Fumarate + H+ + 2-Oxopent-4-enoate | cytosol | 3.7.1.14 | CPE_RS06415 | -
phenylacrylic acid decarboxylase | trans-4-coumarate + H+ <-> 4-Vinylphenol + CO2 | cytosol | - | WP_011010163.1 or WP_011009753.1 | -
Phenylalanine Transaminase | 2-Oxoglutarate + L-phenylalanine <-> L-glutamate + keto-phenylpyruvate | cytosol | 2.6.1.1, 2.6.1.42, 2.6.1.5, 2.6.1.57, 2.6.1.58, 2.6.1.9 | 195102.6.1741_21.peg or 195102.6.773_21.peg | -
Phenylpyruvate decarboxylase | H+ + keto-phenylpyruvate -> CO2 + phenylacetaldehyde | cytosol | - | WP_011010163.1 or WP_011009753.1 | -
L-Phenylalanine Carboxy-Lyase | H+ + L-phenylalanine -> CO2 + 2-phenylethanamine | cytosol | 4.1.1.28, 4.1.1.53 | ppcA [WP_011010232.1] | -

Subsystem: Phenylalanine metabolism